Bdellovibrio bacteriovorus HD100 SEED model (ModelSEED/ProjectNotebooks): Ubiquinone Biosynthesis
Organism: Bdellovibrio bacteriovorus HD100
3 reactions and 4 genes.

reaction | equation | compartment | EC | gene rule | PMID
rxn03397 | S-Adenosyl-L-methionine + 2-Octaprenyl-6-methoxy-1,4-benzoquinone → S-Adenosyl-homocysteine + H+ + 2-Octaprenyl-3-methyl-6-methoxy-1,4-benzoquinone | cytosol | 2.1.1.- | peg.2147 or peg.3193 | -
rxn03395: 2-octaprenyl-6-hydroxyphenol methylase | S-Adenosyl-L-methionine + 2-Octaprenyl-6-hydroxyphenol ⇌ S-Adenosyl-homocysteine + H+ + 2-Octaprenyl-6-methoxyphenol | cytosol | 2.1.1.64 | peg.3321 | -
rxn03893: Hydroxybenzoate octaprenyltransferase | 4-Hydroxybenzoate + Farnesylfarnesylgeraniol → PPi + 3-Octaprenyl-4-hydroxybenzoate | cytosol | 2.5.1.- | peg.263 | -